One subsystem of iJL197 (jclachance/iJL208), a genome-scale metabolic model of an organism or community that the file does not name: 4 reactions and 3 genes.

1. NADH oxidase, EC 1.6.3.1, 1.6.3.3
   H+ + NADH + O2 -> Hydrogen peroxide + NAD+  (cytosol)
   Genes: nox [Mfl037] Closed in the default model.

2. L methionine S oxide reductase trdrd
   L Methionine S oxide + Reduced thioredoxin -> H2O + L-Methionine + Oxidized thioredoxin  (cytosol)
   Genes: Mfl050

3. L methionine S oxide reductase H2O2
   Hydrogen peroxide + L-Methionine -> H2O + L Methionine S oxide  (cytosol)
   Genes: Mfl050

4. thioredoxin reductase (NADPH), EC 1.6.4.5, 1.8.1.9
   H+ + NADPH + Oxidized thioredoxin -> NADP+ + Reduced thioredoxin  (cytosol)
   Genes: Mfl064

Subsystem: Oxydoreduction balance